AGORA2 Staphylococcus aureus A10102: Pentose phosphate pathway
Organism: Staphylococcus aureus A10102
20 reactions and 19 genes.

1. Deoxyribokinase, EC 2.7.1.15
   ATP + 2-deoxy-D-ribose → 2-deoxy-D-ribose 5-phosphate(2-) + ADP + H+  (cytosol)
   Genes: SAQG_RS06200
   Rhea 30874; KEGG R02750; MetaNetX MNXR97781

2. 2-Deoxy-D-ribose-5-phosphate acetaldehyde-lyase, EC 4.1.2.4
   2-deoxy-D-ribose 5-phosphate(2-) ⇌ Acetaldehyde + Glyceraldehyde 3-phosphate  (cytosol)
   Genes: SAQG_RS14515 or SAQG_RS17725
   MetaNetX MNXR50871

3. Transaldolase, EC 2.2.1.2
   Glyceraldehyde 3-phosphate + Sedoheptulose 7-phosphate ⇌ D-Erythrose 4-phosphate + D-Fructose 6-phosphate  (cytosol)
   Genes: 553601.3.1451_41.peg
   KEGG R01827; MetaNetX MNXR104715

4. Sedoheptulose 1,7-bisphosphate D-glyceraldehyde-3-phosphate-lyase, EC 4.1.2.13
   Sedoheptulose 1,7-bisphosphate ⇌ Dihydroxyacetone phosphate + D-Erythrose 4-phosphate  (cytosol)
   Genes: SAQG_RS17195 or SAQG_RS09195
   MetaNetX MNXR2186

5. Transketolase, EC 2.2.1.1
   D-Erythrose 4-phosphate + D-xylulose 5-phosphate(2-) ⇌ D-Fructose 6-phosphate + Glyceraldehyde 3-phosphate  (cytosol)
   Genes: 553601.3.2547_42.peg
   KEGG R01830; MetaNetX MNXR104869

6. Transketolase, EC 2.2.1.1
   alpha-D-Ribose 5-phosphate + D-xylulose 5-phosphate(2-) ⇌ Glyceraldehyde 3-phosphate + Sedoheptulose 7-phosphate  (cytosol)
   Genes: 553601.3.2547_42.peg
   MetaNetX MNXR104868

7. ATPSedoheptulose 7-phosphate 1-phosphotransferase, EC 2.7.1.11
   ATP + Sedoheptulose 7-phosphate → ADP + H+ + Sedoheptulose 1,7-bisphosphate  (cytosol)
   Genes: SAQG_RS12170
   MetaNetX MNXR4174

8. 2-Deoxy-D-Ribose 1-Phosphate 1, 5-Phosphomutase Ec:5.4.2.7
   2-Deoxy-D-ribose 1-phosphate ⇌ 2-deoxy-D-ribose 5-phosphate(2-)  (cytosol)
   Genes: SAQG_RS05560
   MetaNetX MNXR4396

9. glucose 6-phosphate dehydrogenase
   D-Glucose 6-phosphate + NADP+ → 6-phospho-D-glucono-1,5-lactone + H+ + NADPH  (cytosol)
   Genes: SAQG_RS16860

10. 6-Phosphogluconolactonase, EC 3.1.1.31
   6-phospho-D-glucono-1,5-lactone + H2O → 6-Phospho-D-gluconate + H+  (cytosol)
   Genes: 553601.3.1611_32.peg
   Rhea 12559; KEGG R02035; MetaNetX MNXR102539

11. Phosphogluconate Dehydrogenase, EC 1.1.1.351, 1.1.1.44
   6-Phospho-D-gluconate + NADP+ → CO2 + NADPH + D-ribulose 5-phosphate(2-)  (cytosol)
   Genes: 553601.3.2355_18.peg
   Rhea 10119; KEGG R01528; MetaNetX MNXR100389

12. Ribulose 5-Phosphate 3-Epimerase, EC 5.1.3.1
   D-ribulose 5-phosphate(2-) ⇌ D-xylulose 5-phosphate(2-)  (cytosol)
   Genes: SAQG_RS11065
   KEGG R01529; MetaNetX MNXR104083

13. Ribose-5-Phosphate Isomerase, EC 5.3.1.6
   alpha-D-Ribose 5-phosphate ⇌ D-ribulose 5-phosphate(2-)  (cytosol)
   Genes: SAQG_RS08265
   MetaNetX MNXR104084

14. gluconokinase, EC 2.7.1.12
   ATP + D-gluconate → 6-Phospho-D-gluconate + ADP + H+  (cytosol)
   Genes: SAQG_RS08695
   Rhea 19436; KEGG R01737; MetaNetX MNXR100390

15. Phosphopentomutase, EC 5.4.2.-, 5.4.2.2, 5.4.2.7
   alpha-D-Ribose 1-phosphate ⇌ alpha-D-Ribose 5-phosphate  (cytosol)
   Genes: SAQG_RS05560
   MetaNetX MNXR103115

16. Phosphoribosylpyrophosphate Synthetase, EC 2.7.6.1
   ATP + alpha-D-Ribose 5-phosphate ⇌ AMP + H+ + 5-Phospho-alpha-D-ribose 1-diphosphate  (cytosol)
   Genes: SAQG_RS0105275
   MetaNetX MNXR103215

17. Ribokinase, EC 2.7.1.15
   ATP + D-ribose → ADP + H+ + alpha-D-Ribose 5-phosphate  (cytosol)
   Genes: SAQG_RS06200
   MetaNetX MNXR103431

18. D-Ribulokinase, EC 2.7.1.47
   ATP + D-ribulose → ADP + H+ + D-ribulose 5-phosphate(2-)  (cytosol)
   Genes: SAQG_RS16520

19. L-ribulokinase (L-ribulose), EC 2.7.1.16
   ATP + L-Ribulose → ADP + H+ + L-Ribulose 5-phosphate  (cytosol)
   Genes: SAQG_RS16520
   MetaNetX MNXR5448

20. Xylitol Dehydrogenase (D-Xyulose-Forming), EC 1.1.1.9
   NAD+ + xylitol ⇌ H+ + NADH + D-xylulose  (cytosol)
   Genes: SAQG_RS06115 or SAQG_RS06135
   MetaNetX MNXR84426

Genes: SAQG_RS06200, SAQG_RS14515, SAQG_RS17725, SAQG_RS17195, SAQG_RS09195, SAQG_RS16860, 553601.3.2355_18.peg, SAQG_RS08695, SAQG_RS12170, 553601.3.1611_32.peg, SAQG_RS05560, SAQG_RS0105275, SAQG_RS16520, SAQG_RS11065, SAQG_RS08265, 553601.3.1451_41.peg, 553601.3.2547_42.peg, SAQG_RS06115, SAQG_RS06135